aerobic_state (tracykuper/mimics): Fatty acid metabolism
Organism: Pseudomonas aeruginosa UCBPP-PA14
5 reactions and 12 genes.

- FAD + Butyryl-CoA -> Crotonyl-CoA + FADH2 in the default. Acyl-CoA dehydrogenase (butanoyl-CoA) (EC 1.3.3.6, 1.3.99.-, 1.3.99.2, 1.3.99.3), encoded by PA14_52900 or PA14_06600 or acdA. Rhea 24004, 24005; KEGG R01175; MetaNetX MNXR81478. *JAB 06/23/14 - switched out NAD for FAD based on literature, switched direction of reaction (SEED is wrong), rxn10013 geq rxn02702, PA2552 equivalent in putida shows clear affinity for butyryl-CoA; JAB 12/19/13 - fatty acid and lipid pathways from Burk mods, GPRs double checked by JAB
- FAD + H+ + Glutaryl-CoA <-> CO2 + Crotonyl-CoA + FADH2 in the default. GLUTCOADHc (EC 1.3.8.6, 1.3.99.7), encoded by gcdH. Rhea 13389, 13390; KEGG R02487; MetaNetX MNXR83034. *JAB 07/16/14 - corrected subsystem assignment
- NADPH + H+ + 3-Oxostearoyl-[acp] -> NADP + (3R)-3-Hydroxyoctadecanoyl-[acyl-carrier protein] in the default. (3R)-3-Hydroxyoctadecanoyl-[acyl-carrier-protein]:NADP+ oxidoreductase (EC 1.1.1.330), encoded by fabG. *JAB 06/22/14 - PA2967 is fabG (nadp specific)
- NADH + H+ + trans-3-cis-11-vacceoyl-[acyl-carrier protein] -> NAD + Octadecenoyl-ACP in the default. enoyl-[acyl-carrier-protein] reductase (NADH) (n-C18:1) (EC 1.3.1.9), encoded by PA14_40890 or PA14_43180. MetaNetX MNXR82417. *JAB 12/13/13 - req. for cpd15534[c] synthesis, direct translation from Burk for lipid pathway GPRs, needs curation based on literature, switched rPY00155 for rxn08398, originally (BCAM0140 - 9e-99) or (BCAM1608 - 7e-35)
- ATP + CoA + H+ + fa12 -> PPi + AMP + fa12coa in the default. FACOAL170(anteiso) (EC 6.2.1.3), encoded by fadD1 or fadD2 or PA14_31470 or PA14_13110 or PA14_09660. *JAB 12/19/13 - fatty acid and lipid pathways from Burk mods, GPRs double checked by JAB Closed in the default model.

Genes: PA14_52900, PA14_06600, acdA, fabG, PA14_40890, PA14_43180, gcdH, fadD1, fadD2, PA14_31470, PA14_13110, PA14_09660